One subsystem of Mus musculus (SchroederLabWSU/ecMMU1868-TPS), a genome-scale metabolic model of Mus musculus: 70 reactions and 4 genes.

reaction | equation | compartment | EC | gene rule | PMID
35cGMP nuclear transport | 3,5-Cyclic Guanosine Monophosphate [cytoplasm] <-> 3,5-Cyclic Guanosine Monophosphate [nucleus] | several | - | - | -
Acetyl CoA transport  nuclear | Acetyl Coenzyme A [cytoplasm] <-> Acetyl Coenzyme A [nucleus] | several | - | - | -
Acetylcholin transport, nuclear trhough pores | Acetylcholine [nucleus] <-> Acetylcholine [cytoplasm] | several | - | - | -
N-acetylneuraminate nuclear import | N-Acetylneuraminate [cytoplasm] -> N-Acetylneuraminate [nucleus] | several | - | - | -
ATP diffusion in nucleus | Adenosine Triphosphate [cytoplasm] <-> Adenosine Triphosphate [nucleus] | several | - | - | -
Biocytin transport, nuclear | Biocytin [cytoplasm] <-> Biocytin [nucleus] | several | - | - | -
Biotin transport, nuclear | Biotin [cytoplasm] <-> Biotin [nucleus] | several | - | - | -
Choline transport, nuclear through pores | Choline [cytoplasm] <-> Choline [nucleus] | several | - | - | -
CMP-Sia nuclear export | Cytidine-5'-Monophosphate-N-Acetyl-Beta-Neuraminate [nucleus] -> Cytidine-5'-Monophosphate-N-Acetyl-Beta-Neuraminate [cytoplasm] | several | - | - | -
Coenzyme A transport  nuclear | Coenzyme A [cytoplasm] <-> Coenzyme A [nucleus] | several | - | - | -
CTP diffusion in nucleus | Cytidine-5'-Triphosphate [cytoplasm] <-> Cytidine-5'-Triphosphate [nucleus] | several | - | - | -
Cytidine  transport in nucleus | Cytidine [cytoplasm] <-> Cytidine [nucleus] | several | - | - | -
DATP diffusion in nucleus | Deoxyadenosine Triphosphate [cytoplasm] <-> Deoxyadenosine Triphosphate [nucleus] | several | - | - | -
DCTP diffusion in nucleus | Deoxycytidine-5'-Triphosphate [cytoplasm] <-> Deoxycytidine-5'-Triphosphate [nucleus] | several | - | - | -
DGTP diffusion in nucleus | Deoxyguanosine-5'-Triphosphate [cytoplasm] <-> Deoxyguanosine-5'-Triphosphate [nucleus] | several | - | - | -
DIDP nuclear transport | Deoxyinosine-5'-Diphosphate [cytoplasm] <-> Deoxyinosine-5'-Diphosphate [nucleus] | several | - | - | -
DITP nuclear transport | Deoxyinosine-5'-Triphosphate [cytoplasm] <-> Deoxyinosine-5'-Triphosphate [nucleus] | several | - | - | -
DNAD transport, nuclear trhough pore | Deamino-Nad+ [cytoplasm] <-> Deamino-Nad+ [nucleus] | several | - | - | -
DTDP nuclear transport | Deoxythymidine-5'-Diphosphate [cytoplasm] <-> Deoxythymidine-5'-Diphosphate [nucleus] | several | - | - | -
DTTP diffusion in nucleus | Deoxythymidine-5'-Triphosphate [cytoplasm] <-> Deoxythymidine-5'-Triphosphate [nucleus] | several | - | - | -
DUDP nuclear transport | Deoxyuridine-5'-Diphosphate [cytoplasm] <-> Deoxyuridine-5'-Diphosphate [nucleus] | several | - | - | -
DUMP nuclear transport | Deoxyuridine-5'-Monophosphate [cytoplasm] <-> Deoxyuridine-5'-Monophosphate [nucleus] | several | - | - | -
Deoxyuridine  transport in nucleus | Deoxyuridine [cytoplasm] <-> Deoxyuridine [nucleus] | several | - | - | -
GMP nuclear transport | Guanosine-5'-Monophosphate [cytoplasm] <-> Guanosine-5'-Monophosphate [nucleus] | several | - | - | -
Hydrogen peroxide nuclear transport | Hydrogen Peroxide [cytoplasm] <-> Hydrogen Peroxide [nucleus] | several | - | - | -
H2O transport  nuclear | Water [nucleus] <-> Water [cytoplasm] | several | - | - | -
4-hydroxyretinoic acid transport, Nuclear | 4 Hydroxy Retinoic Acid [cytoplasm] <-> 4 Hydroxy Retinoic Acid [nucleus] | several | - | - | -
IDP nuclear transport | Inosine-5'-Diphosphate [cytoplasm] <-> Inosine-5'-Diphosphate [nucleus] | several | - | - | -
ITP nuclear transport | Iinosine-5'-Triphosphate [cytoplasm] <-> Iinosine-5'-Triphosphate [nucleus] | several | - | - | -
L-lysine transport, nuclear | L-Lysine [cytoplasm] <-> L-Lysine [nucleus] | several | - | - | -
Inositol 1,4-bisphosphate nuclear transport (diffusion) | (1R,2R,3R,4R,5R,6S)-2,3,5,6-Tetrahydroxy-4-(Phosphonatooxy)Cyclohexyl Phosphate [cytoplasm] <-> (1R,2R,3R,4R,5R,6S)-2,3,5,6-Tetrahydroxy-4-(Phosphonatooxy)Cyclohexyl Phosphate [nucleus] | several | - | - | -
Inositol 1-phosphate nuclear transport (diffusion) | 1D-Myo-Inositol 1-Phosphate [cytoplasm] <-> 1D-Myo-Inositol 1-Phosphate [nucleus] | several | - | - | -
Inositol hexakisphosphate nuclear transport  diffusion | Myo-Inositol Hexakisphosphate [cytoplasm] <-> Myo-Inositol Hexakisphosphate [nucleus] | several | - | - | -
NAD transport  nuclear through pores | Nicotinamide Adenine Dinucleotide [nucleus] <-> Nicotinamide Adenine Dinucleotide [cytoplasm] | several | - | - | -
Ammonia nuclear transport | Ammonium [cytoplasm] <-> Ammonium [nucleus] | several | - | - | -
NICRNT transport, nuclear trhough pore | Nicotinate D-Ribonucleotide [cytoplasm] <-> Nicotinate D-Ribonucleotide [nucleus] | several | - | - | -
NMN transport, nuclear trhough pore | Nicotinamide Ribotide [cytoplasm] <-> Nicotinamide Ribotide [nucleus] | several | - | - | -
Superoxide anion transport via diffusion (nucleus) | Superoxide [cytoplasm] <-> Superoxide [nucleus] | several | - | - | -
O2 transport (diffusion), nucleus | Oxygen [cytoplasm] <-> Oxygen [nucleus] | several | - | - | -
4-oxo-retinoic acid transport, Nuclear | 4-Oxo-13-Cis-Retinoate [cytoplasm] <-> 4-Oxo-13-Cis-Retinoate [nucleus] | several | - | - | -
13-cis-4-oxo-retinoic acid transport, Nuclear | 13-Cis-Oxo-Retinoic Acid [cytoplasm] <-> 13-Cis-Oxo-Retinoic Acid [nucleus] | several | - | - | -
Phosphatidate transport, nuclear | Phosphatidate [cytoplasm] <-> Phosphatidate [nucleus] | several | - | - | -
Phosphatidylinositol nuclear transport (diffusion) | 1-Phosphatidyl-1D-Myo-Inositol [cytoplasm] <-> 1-Phosphatidyl-1D-Myo-Inositol [nucleus] | several | - | - | -
Phosphatidylinositol 4,5-bisphosphate nuclear transport (diffusion) | Phosphatidylinositol 4,5-Bisphosphate [cytoplasm] <-> Phosphatidylinositol 4,5-Bisphosphate [nucleus] | several | - | - | -
Phosphatidylinositol 4-phosphate nuclear transport (diffusion) | 1-Phosphatidyl-1D-Myo-Inositol 4-Phosphate [cytoplasm] <-> 1-Phosphatidyl-1D-Myo-Inositol 4-Phosphate [nucleus] | several | - | - | -
Phosphate transport, nuclear | Orthophosphate [nucleus] <-> Orthophosphate [cytoplasm] | several | - | - | -
5-diphosphatidylinositol pentakisphosphate nuclear transport (diffusion) | 5-Diphosphoinositol Pentakisphosphate [cytoplasm] <-> 5-Diphosphoinositol Pentakisphosphate [nucleus] | several | - | - | -
Retinoate transport, nuclear | All-Trans-Retinoate [cytoplasm] <-> All-Trans-Retinoate [nucleus] | several | - | - | -
13-cis-retinoic acid transport, nuclear | 13-Cis-Retinoate [cytoplasm] <-> 13-Cis-Retinoate [nucleus] | several | - | - | -
Uridine  transport in nucleus | Uridine [cytoplasm] <-> Uridine [nucleus] | several | - | - | -
UTP diffusion in nucleus | Uridine-5'-TrIphosphate [cytoplasm] <-> Uridine-5'-TrIphosphate [nucleus] | several | - | - | -
Transport reaction | Diphosphate [cytoplasm] <-> Diphosphate [nucleus] | several | - | - | -
Tanslocation of 1-alpha,25-Dihydroxyvitamin D3 to nucleus | Calcitriol [cytoplasm] -> Calcitriol [nucleus] | several | - | - | -
Transport of GABA | 4-Aminobutanoate [cytoplasm] -> 4-Aminobutanoate [nucleus] | several | - | - | -
UDPgalactose Transport (Nuclear) | Uridine-5'-Diphosphate-D-Galactose [cytoplasm] -> Uridine-5'-Diphosphate-D-Galactose [nucleus] | several | - | - | -
Choline Phosphate Intracellular Transport | Choline Phosphate [cytoplasm] <-> Choline Phosphate [nucleus] | several | - | - | -
Sphinganine Intracellular Transport | Sphinganine [cytoplasm] <-> Sphinganine [nucleus] | several | - | - | -
Sphingosine Intracellular Transport | Sphingosine [cytoplasm] <-> Sphingosine [nucleus] | several | - | - | -
Transport of Gd1A | N-Acetylneuraminosyl-D-Galactosyl-N-Acetyl-D-Galactosaminyl-(N-Acetylneuraminosyl)-D-Galactosyl-D-Glucosylceramide Dianion [cytoplasm] <-> Gda1 Hs [nucleus] | several | - | - | -
Galactocerebroside Intracellular Transport | D-Galactosyl-N-Acylsphingosine [cytoplasm] <-> D-Galactosyl-N-Acylsphingosine [nucleus] | several | - | - | -
Ceramide Transport Protei | N-Acylsphingosine [cytoplasm] <-> N-Acylsphingosine [nucleus] | several | - | - | -
Transport of Gd1A | N-Acetylneuraminosyl-D-Galactosyl-N-Acetyl-D-Galactosaminyl-(N-Acetylneuraminosyl)-D-Galactosyl-D-Glucosylceramide Dianion [cytoplasm] -> N-Acetylneuraminosyl-D-Galactosyl-N-Acetyl-D-Galactosaminyl-(N-Acetylneuraminosyl)-D-Galactosyl-D-Glucosylceramide Dianion [nucleus] | several | - | - | -
HMR 0984 | Arachidonate [cytoplasm] <-> Arachidonate [nucleus] | several | - | - | -
HMR 1095 | Proton [cytoplasm] <-> Proton [nucleus] | several | - | - | -
Prostaglandin-Endoperoxide Synthase | Proton + Nicotinamide Adenine Dinucleotide Phosphate - Reduced + Oxygen + Timnodonic Acid C20:5, N-3 -> 18R-Hydroxy-5Z,8Z,11Z,14Z,16E-Eicosapentaenoic Acid + Water + Nicotinamide Adenine Dinucleotide Phosphate | cytoplasm | - | Ptgs2 or Ptgs1 | -
HMR 6617 | Reduced Thioredoxin [cytoplasm] <-> Reduced Thioredoxin [nucleus] | several | - | - | -
HMR 6619 | Oxidized Thioredoxin [cytoplasm] <-> Oxidized Thioredoxin [nucleus] | several | - | - | -
AMP transport via diffusion  cytosol to nucleus | Adenosine Monophosphate [nucleus] <-> Adenosine Monophosphate [cytoplasm] | several | - | - | -
HMR 8476 | Deoxycytidine [cytoplasm] <-> Deoxycytidine [nucleus] | several | - | Slc29a1 or Slc29a2 | -
HMR 9674 | Diglyceride [nucleus] -> Diglyceride [cytoplasm] | several | - | - | -

Subsystem: Transport, nuclear